Cardiolipin Biosynthesis CL(22:6(4Z,7Z,10Z,13Z,16Z,19Z)/20:5(5Z,8Z,11Z,14Z,17Z)/22:5(4Z,7Z,10Z,13Z,16Z)/16:0) (SMP0252802)

Organism: Homo sapiens
Category: Metabolite Pathway / Metabolic

Reactions among these elements:
1. Dihydroxyacetone phosphate + NADH => Glycerol 3-phosphate + NAD; enzyme: Glycerol-3-phosphate dehydrogenase [NAD(+)], cytoplasmic (GPD1)
2. Docosahexaenoyl-CoA + Glycerol 3-phosphate => Coenzyme A + LysoPA(22:6(4Z,7Z,10Z,13Z,16Z,19Z)/0:0); enzyme: Glycerol-3-phosphate acyltransferase (GPAM)

Proteins:
Glycerol-3-phosphate dehydrogenase [NAD(+)], cytoplasmic (GPD1, P21695); 1-Acyl-sn-glycerol-3-phosphate acyltransferase epsilon (AGPAT5, Q9NUQ2); Phosphatidate cytidylyltransferase 2 (CDS2, O95674); CDP-diacylglycerol--glycerol-3-phosphate 3-phosphatidyltransferase, mitochondrial (PGS1, Q32NB8); Phosphatidylglycerophosphatase and protein-tyrosine phosphatase 1 (PTPMT1, Q8WUK0); Cardiolipin synthase (CRLS1, Q9UJA2); Glycerol-3-phosphate acyltransferase

Genes in the diagram:
GPAM

Metabolites:
CDP-DG(22:5(4Z,7Z,10Z,13Z,16Z)/16:0); Coenzyme A; Cytidine monophosphate; Cytidine triphosphate; Dihydroxyacetone phosphate; Docosahexaenoyl-CoA; Eicosapentaenoyl-CoA; Glycerol 3-phosphate; Hydrogen Ion; LysoPA(22:6(4Z,7Z,10Z,13Z,16Z,19Z)/0:0); NAD; NADH; PA(22:6(4Z,7Z,10Z,13Z,16Z,19Z)/20:5(5Z,8Z,11Z,14Z,17Z)); PG(16:0/16:0); Phosphate; Pyrophosphate; Water

Summary:
Cardiolipin (CL) is an important component of the inner mitochondrial membrane where it constitutes about 20% of the total lipid composition. It is essential for the optimal function of numerous enzymes that are involved in mitochondrial energy metabolism (Wikipedia). Cardiolipin biosynthesis occurs mainly in the mitochondria, but there also exists an alternative synthesis route for CDP-diacylglycerol that takes place in the endoplasmic reticulum. This second route may supplement this pathway. All membrane-localized enzymes are coloured dark green in the image. First, dihydroxyacetone phosphate (or glycerone phosphate) from glycolysis is used by the cytosolic enzyme glycerol-3-phosphate dehydrogenase [NAD(+)] to synthesize sn-glycerol 3-phosphate. Second, the mitochondrial outer membrane enzyme glycerol-3-phosphate acyltransferase esterifies an acyl-group to the sn-1 position of sn-glycerol 3-phosphate to form 1-acyl-sn-glycerol 3-phosphate (lysophosphatidic acid or LPA). Third, the enzyme 1-acyl-sn-glycerol-3-phosphate acyltransferase converts LPA into phosphatidic acid (PA or 1,2-diacyl-sn-glycerol 3-phosphate) by esterifying an acyl-group to the sn-2 position of the glycerol backbone. PA is then transferred to the inner mitochondrial membrane to continue cardiolipin synthesis. Fourth, magnesium-dependent phosphatidate cytidylyltransferase catalyzes the conversion of PA into CDP-diacylglycerol. Fifth, CDP-diacylglycerol--glycerol-3-phosphate 3-phosphatidyltransferase synthesizes phosphatidylglycerophosphate (PGP). Sixth, phosphatidylglycerophosphatase and protein-tyrosine phosphatase dephosphorylates PGP to form phosphatidylglycerol (PG). Last, cardiolipin synthase catalyzes the synthesis of cardiolipin by transferring a phosphatidyl group from a second CDP-diacylglycerol to PG. It requires a divalent metal cation cofactor.

References:
PMID 16678169, PMID 21173190, PMID 22409430, PMID 18238778, PMID 24549054, PMID 7772607, PMID 14702039, PMID 17974005